Alanine and Aspartate Metabolism in an organism or community that the file does not name
Subsystem of ModelinRefCondition_1pyr5c_c (bgoli/cbmpy-dev), a genome-scale metabolic model of an organism or community that the file does not name. It holds 6 reactions.
The model file names no subsystems; reactions are grouped by the subsystem or pathway that their identifiers have in BiGG, VMH, KEGG or MetaCyc, so a group may be only a fragment of its pathway.

reaction | equation | compartment | EC | gene rule | PMID
ALAR: alanine racemase | L-Alanine <=> D-Alanine | cytosol | 5.1.1.1 | - | -
ASADi: aspartate-semialdehyde dehydrogenase, irreversible | H+ + NADPH + 4-Phospho-L-aspartate => NADP+ + Phosphate + L-Aspartate 4-semialdehyde | cytosol | - | - | -
ASNN: L-asparaginase | H2O + L-Asparagine => L-Aspartate + Ammonium | cytosol | 3.5.1.1, 3.5.1.38, 3.5.5.4 | - | -
ASPTA: aspartate transaminase | 2-Oxoglutarate + L-Aspartate <=> L-Glutamate + Oxaloacetate | cytosol | 2.6.1.1 | - | -
ASPO1: L-aspartate oxidase | L-Aspartate + H2O + O2 => Ammonium + Oxaloacetate + Hydrogen peroxide | cytosol | 1.4.3.16, 1.4.3.2 | - | -
ASNS1: asparagine synthase (glutamine-hydrolysing) | ATP + H2O + L-Glutamine + L-Aspartate => H+ + Diphosphate + L-Glutamate + AMP + L-Asparagine | cytosol | 6.3.5.4 | - | -